Tyrosine, Tryptophan, and Phenylalanine Metabolism in an organism or community that the file does not name
Subsystem of Saccharomyces (27410/group-assignment-2021-Group-69420-lycopene-production-in-S.cerevisiae), a genome-scale metabolic model of an organism or community that the file does not name. It holds 18 reactions and 18 genes.
The model file names no subsystems; reactions are grouped by the subsystem or pathway that their identifiers have in BiGG, VMH, KEGG or MetaCyc, so a group may be only a fragment of its pathway.

1. 3-deoxy-D-arabino-heptulosonate 7-phosphate synthetase, EC 2.5.1.54
   D-Erythrose 4-phosphate + H2O + Phosphoenolpyruvate -> 2-Dehydro-3-deoxy-D-arabino-heptonate 7-phosphate + Phosphate  (cytosol)
   Genes: NP_009808.1 or NP_010320.3

2. 3-dehydroquinate synthase, EC 4.2.3.4
   2-Dehydro-3-deoxy-D-arabino-heptonate 7-phosphate -> 3-Dehydroquinate + Phosphate  (cytosol)
   Genes: NP_010412.1

3. 3-dehydroquinate dehydratase, irreversible, EC 4.2.1.10
   3-Dehydroquinate -> 3-Dehydroshikimate + H2O  (cytosol)
   Genes: NP_010412.1

4. Shikimate dehydrogenase, EC 1.1.1.282
   3-Dehydroshikimate + H+ + NADPH <-> NADP+ + Shikimate  (cytosol)
   Genes: NP_010412.1

5. Shikimate kinase, EC 2.7.1.71
   ATP + Shikimate -> ADP + H+ + Shikimate 5-phosphate  (cytosol)
   Genes: NP_010412.1

6. 3-phosphoshikimate 1-carboxyvinyltransferase, EC 2.5.1.19
   Phosphoenolpyruvate + Shikimate 5-phosphate <-> 5-O-(1-Carboxyvinyl)-3-phosphoshikimate + Phosphate  (cytosol)
   Genes: NP_010412.1

7. Chorismate synthase, EC 4.2.3.5
   5-O-(1-Carboxyvinyl)-3-phosphoshikimate -> Chorismate + Phosphate  (cytosol)
   Genes: NP_011367.1

8. Anthranilate synthase, EC 4.1.3.27
   Chorismate + L-Glutamine -> Anthranilate + L-Glutamate + H+ + Pyruvate  (cytosol)
   Genes: NP_011014.1 or NP_012711.1 or (NP_011014.1 and NP_012711.1)

9. Anthranilate phosphoribosyltransferase, EC 2.4.2.18
   Anthranilate + 5-Phospho-alpha-D-ribose 1-diphosphate -> Diphosphate + N-(5-Phospho-D-ribosyl)anthranilate  (cytosol)
   Genes: NP_010641.3

10. Phosphoribosylanthranilate isomerase (irreversible), EC 5.3.1.24
   N-(5-Phospho-D-ribosyl)anthranilate -> 1-(2-Carboxyphenylamino)-1-deoxy-D-ribulose 5-phosphate  (cytosol)
   Genes: NP_010290.3

11. Indole-3-glycerol-phosphate synthase, EC 4.1.1.48
   1-(2-Carboxyphenylamino)-1-deoxy-D-ribulose 5-phosphate + H+ -> C'-(3-Indolyl)-glycerol 3-phosphate + CO2 + H2O  (cytosol)
   Genes: NP_012711.1

12. Tryptophan synthase (indoleglycerol phosphate), EC 4.2.1.20
   C'-(3-Indolyl)-glycerol 3-phosphate + L-Serine -> Glyceraldehyde 3-phosphate + H2O + L-Tryptophan  (cytosol)
   Genes: NP_011489.1

13. Phenylalanine transaminase, EC 2.6.1.9
   2-Oxoglutarate + L-Phenylalanine <-> L-Glutamate + Phenylpyruvate  (cytosol)
   Genes: NP_011313.1 or NP_012005.1

14. Tyrosine transaminase, EC 2.6.1.1, 2.6.1.5, 2.6.1.57
   2-Oxoglutarate + L-Tyrosine <-> 3-(4-Hydroxyphenyl)pyruvate + L-Glutamate  (cytosol)
   Genes: NP_013127.2

15. Chorismate mutase, EC 5.4.99.5
   Chorismate -> Prephenate  (cytosol)
   Genes: NP_015385.1

16. Prephenate dehydratase, EC 4.2.1.91
   H+ + Prephenate -> CO2 + H2O + Phenylpyruvate  (cytosol)
   Genes: NP_014083.2

17. Prephenate dehydrogenase, EC 1.3.1.12
   NAD+ + Prephenate -> 3-(4-Hydroxyphenyl)pyruvate + CO2 + NADH  (cytosol)

18. Indole 3 pyruvate decarboxylase, EC 4.1.1.74
   H+ + Indolepyruvate <-> CO2 + Indole 3 acetaldehyde  (cytosol)
   Genes: NP_010668.3 or NP_011601.3 or NP_013145.1 or NP_013235.1